SRR9205838.asm1 (Gibbons-Lab/2021_microbiome_course_data): Xenobiotic tolerance
Organism: an organism or community that the file does not name
11 reactions and 3 genes.
The model file names no subsystems; reactions are grouped by the subsystem or pathway that their identifiers have in BiGG, VMH, KEGG or MetaCyc, so a group may be only a fragment of its pathway.

reaction | equation | compartment | EC | gene rule | PMID
TNT nitroreductase 4 Hydroxylamino 2 6 dinitrotoluene | H+ + 2 Nicotinamide adenine dinucleotide phosphate - reduced + 2 4 6 Trinitrotoluene -> 4 Hydroxylamino 2 6 dinitrotoluene + H2O + 2 Nicotinamide adenine dinucleotide phosphate | cytosol | - | k141_134_284 | -
2 4 6 dinitrotoluene meisenheimer dihydrideTNT derived hydroxylamines condensation | 4 Hydroxylamino 2 6 dinitrotoluene + 2 4 6 trinitrotoluene Meisenheimer dihydride complex -> N N bis 3 5 dinitrotolyl amine + H2O + Nitrite | cytosol | - | none (spontaneous) | -
N N bis 3 5 dinitrotolyl  amine extrusion pump | N N bis 3 5 dinitrotolyl amine [cytosol] + H+ [periplasm] -> N N bis 3 5 dinitrotolyl amine [extracellular space] + H+ [cytosol] | several | - | k141_57_31 and k141_60_299 | -
TNT nitroreductase 4 Hydroxylamino 2 6 dinitrotoluene | H+ + 2 Nicotinamide adenine dinucleotide - reduced + 2 4 6 Trinitrotoluene -> 4 Hydroxylamino 2 6 dinitrotoluene + H2O + 2 Nicotinamide adenine dinucleotide | cytosol | - | k141_134_284 | -
TNT nitroreductase 2 Hydroxylamino 4 6 dinitrotoluene | H+ + 2 Nicotinamide adenine dinucleotide phosphate - reduced + 2 4 6 Trinitrotoluene -> 2 Hydroxylamino 4 6 dinitrotoluene + H2O + 2 Nicotinamide adenine dinucleotide phosphate | cytosol | - | k141_134_284 | -
2 4 6 dinitrotoluene meisenheimer dihydrideTNT derived hydroxylamines condensation | 2 Hydroxylamino 4 6 dinitrotoluene + 2 4 6 trinitrotoluene Meisenheimer dihydride complex -> N 2 methyl 3 5 dinitrophenyl 4 methyl 3 5 dinitroaniline + H2O + Nitrite | cytosol | - | none (spontaneous) | -
N  2 methyl 3 5 dinitrophenyl  4 methyl 3 5 dinitroaniline extrusion pump | N 2 methyl 3 5 dinitrophenyl 4 methyl 3 5 dinitroaniline [cytosol] + H+ [periplasm] -> N 2 methyl 3 5 dinitrophenyl 4 methyl 3 5 dinitroaniline [extracellular space] + H+ [cytosol] | several | - | k141_57_31 and k141_60_299 | -
TNT nitroreductase 2 Hydroxylamino 4 6 dinitrotoluene | H+ + 2 Nicotinamide adenine dinucleotide - reduced + 2 4 6 Trinitrotoluene -> 2 Hydroxylamino 4 6 dinitrotoluene + H2O + 2 Nicotinamide adenine dinucleotide | cytosol | - | k141_134_284 | -
TNT nitroreductase Meisenheimer monohydride complex forming | H+ + Nicotinamide adenine dinucleotide phosphate - reduced + 2 2 4 6 Trinitrotoluene -> Nicotinamide adenine dinucleotide phosphate + 2 2 4 6 Trinitrotoluene Meisenheimer monohydride complex | cytosol | - | - | -
TNT nitroreductase Meisenheimer dihydride complex forming | H+ + Nicotinamide adenine dinucleotide phosphate - reduced + 2 2 4 6 Trinitrotoluene Meisenheimer monohydride complex -> Nicotinamide adenine dinucleotide phosphate + 2 2 4 6 trinitrotoluene Meisenheimer dihydride complex | cytosol | - | - | -
2 4 6 trinitrotoluene extrusion pump | H+ [periplasm] + 2 4 6 Trinitrotoluene [cytosol] -> H+ [cytosol] + 2 4 6 Trinitrotoluene [extracellular space] | several | - | k141_57_31 and k141_60_299 | -